Reactions with no subsystem in Yarrowia lipolytica (part 3 of 10)
Subsystem of v4.1.2 (JBiaggi/GECKO), a genome-scale metabolic model of Yarrowia lipolytica. It holds 2514 reactions and 838 genes.

reaction | equation | compartment | EC | gene rule | PMID
usage_prot_Q6C0Y3 | prot_pool → prot_Q6C0Y3 | cytoplasm | - | YALI0F20790g | -
usage_prot_Q6C0Y7 | prot_pool → prot_Q6C0Y7 | cytoplasm | - | YALI0F20702g | -
usage_prot_Q6C0Z3 | prot_pool → prot_Q6C0Z3 | cytoplasm | - | YALI0F20570g | -
usage_prot_Q6C0Z6 | prot_pool → prot_Q6C0Z6 | cytoplasm | - | YALI0F20504g | -
usage_prot_Q6C104 | prot_pool → prot_Q6C104 | cytoplasm | - | YALI0F20328g | -
usage_prot_Q6C105 | prot_pool → prot_Q6C105 | cytoplasm | - | YALI0F20306g | -
usage_prot_Q6C107 | prot_pool → prot_Q6C107 | cytoplasm | - | YALI0F20262g | -
thiamine diphosphate transport | 0.697053 prot_Q6C107 [cytoplasm] + TDP [cytoplasm] → TDP [mitochondrion] | several | - | YALI0F20262g | 12411483
usage_prot_Q6C109 | prot_pool → prot_Q6C109 | cytoplasm | - | YALI0F20218g | -
usage_prot_Q6C120 | prot_pool → prot_Q6C120 | cytoplasm | - | YALI0F19910g | -
usage_prot_Q6C122 | prot_pool → prot_Q6C122 | cytoplasm | - | YALI0F19866g | -
glycine transport | 7.6526 prot_Q6C122 [cytoplasm] + H+ [extracellular] + L-glycine [extracellular] → H+ [cytoplasm] + L-glycine [cytoplasm] | several | - | YALI0F19866g | 9573211
glycine transport (reversible) | 6.26065 prot_Q6CF79 [cytoplasm] + H+ [cytoplasm] + L-glycine [cytoplasm] → H+ [extracellular] + L-glycine [extracellular] | several | - | YALI0B09537g | 9573211
glycine transport | 6.26065 prot_Q6CF79 [cytoplasm] + H+ [extracellular] + L-glycine [extracellular] → H+ [cytoplasm] + L-glycine [cytoplasm] | several | - | YALI0B09537g | 9573211
glycine transport (reversible) | 7.6526 prot_Q6C122 [cytoplasm] + H+ [cytoplasm] + L-glycine [cytoplasm] → H+ [extracellular] + L-glycine [extracellular] | several | - | YALI0F19866g | 9573211
glycine transport | 11.0397 prot_Q6CED5 [cytoplasm] + H+ [extracellular] + L-glycine [extracellular] → H+ [cytoplasm] + L-glycine [cytoplasm] | several | - | YALI0B16522g | 9573211
glycine transport (reversible) | 11.0397 prot_Q6CED5 [cytoplasm] + H+ [cytoplasm] + L-glycine [cytoplasm] → H+ [extracellular] + L-glycine [extracellular] | several | - | YALI0B16522g | 9573211
glycine transport | 90.3401 prot_Q6CE13 [cytoplasm] + H+ [extracellular] + L-glycine [extracellular] → H+ [cytoplasm] + L-glycine [cytoplasm] | several | - | YALI0B19492g | 9573211
glycine transport (reversible) | 90.3401 prot_Q6CE13 [cytoplasm] + H+ [cytoplasm] + L-glycine [cytoplasm] → H+ [extracellular] + L-glycine [extracellular] | several | - | YALI0B19492g | 9573211
glycine transport | 56.9645 prot_Q6CE01 [cytoplasm] + H+ [extracellular] + L-glycine [extracellular] → H+ [cytoplasm] + L-glycine [cytoplasm] | several | - | YALI0B19800g | 9573211
glycine transport (reversible) | 56.9645 prot_Q6CE01 [cytoplasm] + H+ [cytoplasm] + L-glycine [cytoplasm] → H+ [extracellular] + L-glycine [extracellular] | several | - | YALI0B19800g | 9573211
glycine transport | 32.483 prot_Q6CDH6 [cytoplasm] + H+ [extracellular] + L-glycine [extracellular] → H+ [cytoplasm] + L-glycine [cytoplasm] | several | - | YALI0C00451g | 9573211
glycine transport (reversible) | 32.483 prot_Q6CDH6 [cytoplasm] + H+ [cytoplasm] + L-glycine [cytoplasm] → H+ [extracellular] + L-glycine [extracellular] | several | - | YALI0C00451g | 9573211
glycine transport | 7.38351 prot_Q6CCF3 [cytoplasm] + H+ [extracellular] + L-glycine [extracellular] → H+ [cytoplasm] + L-glycine [cytoplasm] | several | - | YALI0C09889g | 9573211
glycine transport (reversible) | 7.38351 prot_Q6CCF3 [cytoplasm] + H+ [cytoplasm] + L-glycine [cytoplasm] → H+ [extracellular] + L-glycine [extracellular] | several | - | YALI0C09889g | 9573211
glycine transport | 20.133 prot_Q6CBM6 [cytoplasm] + H+ [extracellular] + L-glycine [extracellular] → H+ [cytoplasm] + L-glycine [cytoplasm] | several | - | YALI0C17237g | 9573211
glycine transport (reversible) | 20.133 prot_Q6CBM6 [cytoplasm] + H+ [cytoplasm] + L-glycine [cytoplasm] → H+ [extracellular] + L-glycine [extracellular] | several | - | YALI0C17237g | 9573211
glycine transport | 14.4806 prot_Q6C902 [cytoplasm] + H+ [extracellular] + L-glycine [extracellular] → H+ [cytoplasm] + L-glycine [cytoplasm] | several | - | YALI0D15422g | 9573211
glycine transport (reversible) | 14.4806 prot_Q6C902 [cytoplasm] + H+ [cytoplasm] + L-glycine [cytoplasm] → H+ [extracellular] + L-glycine [extracellular] | several | - | YALI0D15422g | 9573211
glycine transport | 10.3404 prot_Q6C6E2 [cytoplasm] + H+ [extracellular] + L-glycine [extracellular] → H+ [cytoplasm] + L-glycine [cytoplasm] | several | - | YALI0E10219g | 9573211
glycine transport (reversible) | 10.3404 prot_Q6C6E2 [cytoplasm] + H+ [cytoplasm] + L-glycine [cytoplasm] → H+ [extracellular] + L-glycine [extracellular] | several | - | YALI0E10219g | 9573211
glycine transport | L-glycine [cytoplasm] → L-glycine [mitochondrion] | several | - | - | -
glycine transport (reversible) | L-glycine [mitochondrion] → L-glycine [cytoplasm] | several | - | - | -
L-arganine transport | 2.01422 prot_Q6C122 [cytoplasm] + H+ [extracellular] + L-arginine [extracellular] → H+ [cytoplasm] + L-arginine [cytoplasm] | several | - | YALI0F19866g | -
L-arganine transport (reversible) | 0.468537 prot_Q6CED5 [cytoplasm] + H+ [cytoplasm] + L-arginine [cytoplasm] → H+ [extracellular] + L-arginine [extracellular] | several | - | YALI0B16522g | -
L-arganine transport | 0.468537 prot_Q6CED5 [cytoplasm] + H+ [extracellular] + L-arginine [extracellular] → H+ [cytoplasm] + L-arginine [cytoplasm] | several | - | YALI0B16522g | -
L-arganine transport (reversible) | 0.625524 prot_Q6CE18 [cytoplasm] + H+ [cytoplasm] + L-arginine [cytoplasm] → H+ [extracellular] + L-arginine [extracellular] | several | - | YALI0B19338g | -
L-arganine transport | 0.625524 prot_Q6CE18 [cytoplasm] + H+ [extracellular] + L-arginine [extracellular] → H+ [cytoplasm] + L-arginine [cytoplasm] | several | - | YALI0B19338g | -
L-arganine transport (reversible) | 1.49702 prot_Q6CE13 [cytoplasm] + H+ [cytoplasm] + L-arginine [cytoplasm] → H+ [extracellular] + L-arginine [extracellular] | several | - | YALI0B19492g | -
L-arganine transport | 1.49702 prot_Q6CE13 [cytoplasm] + H+ [extracellular] + L-arginine [extracellular] → H+ [cytoplasm] + L-arginine [cytoplasm] | several | - | YALI0B19492g | -
L-arganine transport (reversible) | 3.93412 prot_Q6CE01 [cytoplasm] + H+ [cytoplasm] + L-arginine [cytoplasm] → H+ [extracellular] + L-arginine [extracellular] | several | - | YALI0B19800g | -
L-arganine transport | 3.93412 prot_Q6CE01 [cytoplasm] + H+ [extracellular] + L-arginine [extracellular] → H+ [cytoplasm] + L-arginine [cytoplasm] | several | - | YALI0B19800g | -
L-arganine transport (reversible) | 1.21269 prot_Q6CDH6 [cytoplasm] + H+ [cytoplasm] + L-arginine [cytoplasm] → H+ [extracellular] + L-arginine [extracellular] | several | - | YALI0C00451g | -
L-arganine transport | 1.21269 prot_Q6CDH6 [cytoplasm] + H+ [extracellular] + L-arginine [extracellular] → H+ [cytoplasm] + L-arginine [cytoplasm] | several | - | YALI0C00451g | -
L-arganine transport (reversible) | 0.7517 prot_Q6CCF3 [cytoplasm] + H+ [cytoplasm] + L-arginine [cytoplasm] → H+ [extracellular] + L-arginine [extracellular] | several | - | YALI0C09889g | -
L-arganine transport | 0.7517 prot_Q6CCF3 [cytoplasm] + H+ [extracellular] + L-arginine [extracellular] → H+ [cytoplasm] + L-arginine [cytoplasm] | several | - | YALI0C09889g | -
L-arganine transport (reversible) | 0.335679 prot_Q6CBM6 [cytoplasm] + H+ [cytoplasm] + L-arginine [cytoplasm] → H+ [extracellular] + L-arginine [extracellular] | several | - | YALI0C17237g | -
L-arganine transport | 0.335679 prot_Q6CBM6 [cytoplasm] + H+ [extracellular] + L-arginine [extracellular] → H+ [cytoplasm] + L-arginine [cytoplasm] | several | - | YALI0C17237g | -
L-arganine transport (reversible) | 0.400177 prot_Q6C6E2 [cytoplasm] + H+ [cytoplasm] + L-arginine [cytoplasm] → H+ [extracellular] + L-arginine [extracellular] | several | - | YALI0E10219g | -
L-arganine transport | 0.400177 prot_Q6C6E2 [cytoplasm] + H+ [extracellular] + L-arginine [extracellular] → H+ [cytoplasm] + L-arginine [cytoplasm] | several | - | YALI0E10219g | -
L-arganine transport (reversible) | 2.01422 prot_Q6C122 [cytoplasm] + H+ [cytoplasm] + L-arginine [cytoplasm] → H+ [extracellular] + L-arginine [extracellular] | several | - | YALI0F19866g | -
arginine transport | H+ [cytoplasm] + L-arginine [cytoplasm] → H+ [mitochondrion] + L-arginine [mitochondrion] | several | - | - | 9874237
L-asparagine transport | 5.96144 prot_Q6C122 [cytoplasm] + H+ [extracellular] + L-asparagine [extracellular] → H+ [cytoplasm] + L-asparagine [cytoplasm] | several | - | YALI0F19866g | 8660458
L-asparagine transport (reversible) | 1.25851 prot_Q6CED5 [cytoplasm] + H+ [cytoplasm] + L-asparagine [cytoplasm] → H+ [extracellular] + L-asparagine [extracellular] | several | - | YALI0B16522g | 8660458
L-asparagine transport | 1.25851 prot_Q6CED5 [cytoplasm] + H+ [extracellular] + L-asparagine [extracellular] → H+ [cytoplasm] + L-asparagine [cytoplasm] | several | - | YALI0B16522g | 8660458
L-asparagine transport (reversible) | 5.58364 prot_Q6CE13 [cytoplasm] + H+ [cytoplasm] + L-asparagine [cytoplasm] → H+ [extracellular] + L-asparagine [extracellular] | several | - | YALI0B19492g | 8660458
L-asparagine transport | 5.58364 prot_Q6CE13 [cytoplasm] + H+ [extracellular] + L-asparagine [extracellular] → H+ [cytoplasm] + L-asparagine [cytoplasm] | several | - | YALI0B19492g | 8660458
L-asparagine transport (reversible) | 7.54067 prot_Q6CE01 [cytoplasm] + H+ [cytoplasm] + L-asparagine [cytoplasm] → H+ [extracellular] + L-asparagine [extracellular] | several | - | YALI0B19800g | 8660458
L-asparagine transport | 7.54067 prot_Q6CE01 [cytoplasm] + H+ [extracellular] + L-asparagine [extracellular] → H+ [cytoplasm] + L-asparagine [cytoplasm] | several | - | YALI0B19800g | 8660458
L-asparagine transport (reversible) | 3.39598 prot_Q6CDH6 [cytoplasm] + H+ [cytoplasm] + L-asparagine [cytoplasm] → H+ [extracellular] + L-asparagine [extracellular] | several | - | YALI0C00451g | 8660458
L-asparagine transport | 3.39598 prot_Q6CDH6 [cytoplasm] + H+ [extracellular] + L-asparagine [extracellular] → H+ [cytoplasm] + L-asparagine [cytoplasm] | several | - | YALI0C00451g | 8660458
L-asparagine transport (reversible) | 2.55621 prot_Q6CCF3 [cytoplasm] + H+ [cytoplasm] + L-asparagine [cytoplasm] → H+ [extracellular] + L-asparagine [extracellular] | several | - | YALI0C09889g | 8660458
L-asparagine transport | 2.55621 prot_Q6CCF3 [cytoplasm] + H+ [extracellular] + L-asparagine [extracellular] → H+ [cytoplasm] + L-asparagine [cytoplasm] | several | - | YALI0C09889g | 8660458
L-asparagine transport (reversible) | 0.936442 prot_Q6CBM6 [cytoplasm] + H+ [cytoplasm] + L-asparagine [cytoplasm] → H+ [extracellular] + L-asparagine [extracellular] | several | - | YALI0C17237g | 8660458
L-asparagine transport | 0.936442 prot_Q6CBM6 [cytoplasm] + H+ [extracellular] + L-asparagine [extracellular] → H+ [cytoplasm] + L-asparagine [cytoplasm] | several | - | YALI0C17237g | 8660458
L-asparagine transport (reversible) | 1.23016 prot_Q6C902 [cytoplasm] + H+ [cytoplasm] + L-asparagine [cytoplasm] → H+ [extracellular] + L-asparagine [extracellular] | several | - | YALI0D15422g | 8660458
L-asparagine transport | 1.23016 prot_Q6C902 [cytoplasm] + H+ [extracellular] + L-asparagine [extracellular] → H+ [cytoplasm] + L-asparagine [cytoplasm] | several | - | YALI0D15422g | 8660458
L-asparagine transport (reversible) | 1.03722 prot_Q6C6E2 [cytoplasm] + H+ [cytoplasm] + L-asparagine [cytoplasm] → H+ [extracellular] + L-asparagine [extracellular] | several | - | YALI0E10219g | 8660458
L-asparagine transport | 1.03722 prot_Q6C6E2 [cytoplasm] + H+ [extracellular] + L-asparagine [extracellular] → H+ [cytoplasm] + L-asparagine [cytoplasm] | several | - | YALI0E10219g | 8660458
L-asparagine transport (reversible) | 5.96144 prot_Q6C122 [cytoplasm] + H+ [cytoplasm] + L-asparagine [cytoplasm] → H+ [extracellular] + L-asparagine [extracellular] | several | - | YALI0F19866g | 8660458
asparagine transport | L-asparagine [cytoplasm] → L-asparagine [mitochondrion] | several | - | - | -
L-aspartate transport | 5.54953 prot_Q6C122 [cytoplasm] + H+ [extracellular] + L-aspartate [extracellular] → H+ [cytoplasm] + L-aspartate [cytoplasm] | several | - | YALI0F19866g | -
L-aspartate transport (reversible) | 1.48892 prot_Q6CED5 [cytoplasm] + H+ [cytoplasm] + L-aspartate [cytoplasm] → H+ [extracellular] + L-aspartate [extracellular] | several | - | YALI0B16522g | -
L-aspartate transport | 1.48892 prot_Q6CED5 [cytoplasm] + H+ [extracellular] + L-aspartate [extracellular] → H+ [cytoplasm] + L-aspartate [cytoplasm] | several | - | YALI0B16522g | -
L-aspartate transport (reversible) | 5.54953 prot_Q6C122 [cytoplasm] + H+ [cytoplasm] + L-aspartate [cytoplasm] → H+ [extracellular] + L-aspartate [extracellular] | several | - | YALI0F19866g | -
L-aspartate transport | 6.93645 prot_Q6CE13 [cytoplasm] + H+ [extracellular] + L-aspartate [extracellular] → H+ [cytoplasm] + L-aspartate [cytoplasm] | several | - | YALI0B19492g | -
L-aspartate transport (reversible) | 6.93645 prot_Q6CE13 [cytoplasm] + H+ [cytoplasm] + L-aspartate [cytoplasm] → H+ [extracellular] + L-aspartate [extracellular] | several | - | YALI0B19492g | -
L-aspartate transport | 9.85817 prot_Q6CE01 [cytoplasm] + H+ [extracellular] + L-aspartate [extracellular] → H+ [cytoplasm] + L-aspartate [cytoplasm] | several | - | YALI0B19800g | -
L-aspartate transport (reversible) | 9.85817 prot_Q6CE01 [cytoplasm] + H+ [cytoplasm] + L-aspartate [cytoplasm] → H+ [extracellular] + L-aspartate [extracellular] | several | - | YALI0B19800g | -
L-aspartate transport | 4.09089 prot_Q6CDH6 [cytoplasm] + H+ [extracellular] + L-aspartate [extracellular] → H+ [cytoplasm] + L-aspartate [cytoplasm] | several | - | YALI0C00451g | -
L-aspartate transport (reversible) | 4.09089 prot_Q6CDH6 [cytoplasm] + H+ [cytoplasm] + L-aspartate [cytoplasm] → H+ [extracellular] + L-aspartate [extracellular] | several | - | YALI0C00451g | -
L-aspartate transport | 2.90987 prot_Q6CCF3 [cytoplasm] + H+ [extracellular] + L-aspartate [extracellular] → H+ [cytoplasm] + L-aspartate [cytoplasm] | several | - | YALI0C09889g | -
L-aspartate transport (reversible) | 2.90987 prot_Q6CCF3 [cytoplasm] + H+ [cytoplasm] + L-aspartate [cytoplasm] → H+ [extracellular] + L-aspartate [extracellular] | several | - | YALI0C09889g | -
L-aspartate transport | 1.10731 prot_Q6CBM6 [cytoplasm] + H+ [extracellular] + L-aspartate [extracellular] → H+ [cytoplasm] + L-aspartate [cytoplasm] | several | - | YALI0C17237g | -
L-aspartate transport (reversible) | 1.10731 prot_Q6CBM6 [cytoplasm] + H+ [cytoplasm] + L-aspartate [cytoplasm] → H+ [extracellular] + L-aspartate [extracellular] | several | - | YALI0C17237g | -
L-aspartate transport | 1.4586 prot_Q6C902 [cytoplasm] + H+ [extracellular] + L-aspartate [extracellular] → H+ [cytoplasm] + L-aspartate [cytoplasm] | several | - | YALI0D15422g | -
L-aspartate transport (reversible) | 1.4586 prot_Q6C902 [cytoplasm] + H+ [cytoplasm] + L-aspartate [cytoplasm] → H+ [extracellular] + L-aspartate [extracellular] | several | - | YALI0D15422g | -
L-aspartate transport | 1.229 prot_Q6C6E2 [cytoplasm] + H+ [extracellular] + L-aspartate [extracellular] → H+ [cytoplasm] + L-aspartate [cytoplasm] | several | - | YALI0E10219g | -
L-aspartate transport (reversible) | 1.229 prot_Q6C6E2 [cytoplasm] + H+ [cytoplasm] + L-aspartate [cytoplasm] → H+ [extracellular] + L-aspartate [extracellular] | several | - | YALI0E10219g | -
L-aspartate transport | 253.671 prot_Q6C563 [cytoplasm] + H+ [extracellular] + L-aspartate [extracellular] → H+ [cytoplasm] + L-aspartate [cytoplasm] | several | - | YALI0E20713g | -
L-aspartate transport (reversible) | 253.671 prot_Q6C563 [cytoplasm] + H+ [cytoplasm] + L-aspartate [cytoplasm] → H+ [extracellular] + L-aspartate [extracellular] | several | - | YALI0E20713g | -
aspartate-glutamate transporter | L-aspartate [cytoplasm] + L-glutamate [peroxisome] → L-aspartate [peroxisome] + L-glutamate [cytoplasm] | several | - | - | -
aspartate-glutamate transporter (reversible) | L-aspartate [peroxisome] + L-glutamate [cytoplasm] → L-aspartate [cytoplasm] + L-glutamate [peroxisome] | several | - | - | -
aspartate-glutamate transporter | 8.16356 prot_Q6C7R0 [cytoplasm] + L-aspartate [mitochondrion] + L-glutamate [cytoplasm] → L-aspartate [cytoplasm] + L-glutamate [mitochondrion] | several | - | YALI0D26147g | 14622413
L-glutamate transport | 0.966225 prot_Q6C7R0 [cytoplasm] + L-glutamate [cytoplasm] → L-glutamate [mitochondrion] | several | - | YALI0D26147g | 14622413
L-glutamate transport (reversible) | 0.95235 prot_Q6CED5 [cytoplasm] + H+ [cytoplasm] + L-glutamate [cytoplasm] → H+ [extracellular] + L-glutamate [extracellular] | several | - | YALI0B16522g | -
L-glutamate transport | 0.95235 prot_Q6CED5 [cytoplasm] + H+ [extracellular] + L-glutamate [extracellular] → H+ [cytoplasm] + L-glutamate [cytoplasm] | several | - | YALI0B16522g | -
L-glutamate transport (reversible) | 5.59898 prot_Q6C122 [cytoplasm] + H+ [cytoplasm] + L-glutamate [cytoplasm] → H+ [extracellular] + L-glutamate [extracellular] | several | - | YALI0F19866g | -
L-glutamate transport | 5.59898 prot_Q6C122 [cytoplasm] + H+ [extracellular] + L-glutamate [extracellular] → H+ [cytoplasm] + L-glutamate [cytoplasm] | several | - | YALI0F19866g | -
L-glutamate transport (reversible) | 21.1109 prot_Q6CE13 [cytoplasm] + H+ [cytoplasm] + L-glutamate [cytoplasm] → H+ [extracellular] + L-glutamate [extracellular] | several | - | YALI0B19492g | -
L-glutamate transport | 21.1109 prot_Q6CE13 [cytoplasm] + H+ [extracellular] + L-glutamate [extracellular] → H+ [cytoplasm] + L-glutamate [cytoplasm] | several | - | YALI0B19492g | -
L-glutamate transport (reversible) | 19.082 prot_Q6CE01 [cytoplasm] + H+ [cytoplasm] + L-glutamate [cytoplasm] → H+ [extracellular] + L-glutamate [extracellular] | several | - | YALI0B19800g | -
L-glutamate transport | 19.082 prot_Q6CE01 [cytoplasm] + H+ [extracellular] + L-glutamate [extracellular] → H+ [cytoplasm] + L-glutamate [cytoplasm] | several | - | YALI0B19800g | -
L-glutamate transport (reversible) | 2.65184 prot_Q6CDH6 [cytoplasm] + H+ [cytoplasm] + L-glutamate [cytoplasm] → H+ [extracellular] + L-glutamate [extracellular] | several | - | YALI0C00451g | -
L-glutamate transport | 2.65184 prot_Q6CDH6 [cytoplasm] + H+ [extracellular] + L-glutamate [extracellular] → H+ [cytoplasm] + L-glutamate [cytoplasm] | several | - | YALI0C00451g | -
L-glutamate transport (reversible) | 2.15954 prot_Q6CCF3 [cytoplasm] + H+ [cytoplasm] + L-glutamate [cytoplasm] → H+ [extracellular] + L-glutamate [extracellular] | several | - | YALI0C09889g | -
L-glutamate transport | 2.15954 prot_Q6CCF3 [cytoplasm] + H+ [extracellular] + L-glutamate [extracellular] → H+ [cytoplasm] + L-glutamate [cytoplasm] | several | - | YALI0C09889g | -
L-glutamate transport (reversible) | 0.711577 prot_Q6CBM6 [cytoplasm] + H+ [cytoplasm] + L-glutamate [cytoplasm] → H+ [extracellular] + L-glutamate [extracellular] | several | - | YALI0C17237g | -
L-glutamate transport | 0.711577 prot_Q6CBM6 [cytoplasm] + H+ [extracellular] + L-glutamate [extracellular] → H+ [cytoplasm] + L-glutamate [cytoplasm] | several | - | YALI0C17237g | -
L-glutamate transport (reversible) | 0.930896 prot_Q6C902 [cytoplasm] + H+ [cytoplasm] + L-glutamate [cytoplasm] → H+ [extracellular] + L-glutamate [extracellular] | several | - | YALI0D15422g | -
L-glutamate transport | 0.930896 prot_Q6C902 [cytoplasm] + H+ [extracellular] + L-glutamate [extracellular] → H+ [cytoplasm] + L-glutamate [cytoplasm] | several | - | YALI0D15422g | -
L-glutamate transport (reversible) | 0.857502 prot_Q6C6E2 [cytoplasm] + H+ [cytoplasm] + L-glutamate [cytoplasm] → H+ [extracellular] + L-glutamate [extracellular] | several | - | YALI0E10219g | -
L-glutamate transport | 0.857502 prot_Q6C6E2 [cytoplasm] + H+ [extracellular] + L-glutamate [extracellular] → H+ [cytoplasm] + L-glutamate [cytoplasm] | several | - | YALI0E10219g | -
L-glutamate transport (reversible) | 495.543 prot_Q6C563 [cytoplasm] + H+ [cytoplasm] + L-glutamate [cytoplasm] → H+ [extracellular] + L-glutamate [extracellular] | several | - | YALI0E20713g | -
L-glutamate transport | 495.543 prot_Q6C563 [cytoplasm] + H+ [extracellular] + L-glutamate [extracellular] → H+ [cytoplasm] + L-glutamate [cytoplasm] | several | - | YALI0E20713g | -
L-glutamate transport | L-glutamate [cytoplasm] → L-glutamate [nucleus] | several | - | - | -
L-glutamate transport (reversible) | L-glutamate [nucleus] → L-glutamate [cytoplasm] | several | - | - | -
L-cystine transport | 6.61005 prot_Q6C122 [cytoplasm] + H+ [extracellular] + L-cysteine [extracellular] → H+ [cytoplasm] + L-cysteine [cytoplasm] | several | - | YALI0F19866g | 9573211
L-cystine transport (reversible) | 10.0989 prot_Q6CED5 [cytoplasm] + H+ [cytoplasm] + L-cysteine [cytoplasm] → H+ [extracellular] + L-cysteine [extracellular] | several | - | YALI0B16522g | 9573211
L-cystine transport | 10.0989 prot_Q6CED5 [cytoplasm] + H+ [extracellular] + L-cysteine [extracellular] → H+ [cytoplasm] + L-cysteine [cytoplasm] | several | - | YALI0B16522g | 9573211
L-cystine transport (reversible) | 798.411 prot_Q6CE13 [cytoplasm] + H+ [cytoplasm] + L-cysteine [cytoplasm] → H+ [extracellular] + L-cysteine [extracellular] | several | - | YALI0B19492g | 9573211
L-cystine transport | 798.411 prot_Q6CE13 [cytoplasm] + H+ [extracellular] + L-cysteine [extracellular] → H+ [cytoplasm] + L-cysteine [cytoplasm] | several | - | YALI0B19492g | 9573211
L-cystine transport (reversible) | 278.785 prot_Q6CE01 [cytoplasm] + H+ [cytoplasm] + L-cysteine [cytoplasm] → H+ [extracellular] + L-cysteine [extracellular] | several | - | YALI0B19800g | 9573211
L-cystine transport | 278.785 prot_Q6CE01 [cytoplasm] + H+ [extracellular] + L-cysteine [extracellular] → H+ [cytoplasm] + L-cysteine [cytoplasm] | several | - | YALI0B19800g | 9573211
L-cystine transport (reversible) | 9.33549 prot_Q6CCF3 [cytoplasm] + H+ [cytoplasm] + L-cysteine [cytoplasm] → H+ [extracellular] + L-cysteine [extracellular] | several | - | YALI0C09889g | 9573211
L-cystine transport | 9.33549 prot_Q6CCF3 [cytoplasm] + H+ [extracellular] + L-cysteine [extracellular] → H+ [cytoplasm] + L-cysteine [cytoplasm] | several | - | YALI0C09889g | 9573211
L-cystine transport (reversible) | 11.1268 prot_Q6CBM6 [cytoplasm] + H+ [cytoplasm] + L-cysteine [cytoplasm] → H+ [extracellular] + L-cysteine [extracellular] | several | - | YALI0C17237g | 9573211
L-cystine transport | 11.1268 prot_Q6CBM6 [cytoplasm] + H+ [extracellular] + L-cysteine [extracellular] → H+ [cytoplasm] + L-cysteine [cytoplasm] | several | - | YALI0C17237g | 9573211
L-cystine transport (reversible) | 8.33514 prot_Q6C6E2 [cytoplasm] + H+ [cytoplasm] + L-cysteine [cytoplasm] → H+ [extracellular] + L-cysteine [extracellular] | several | - | YALI0E10219g | 9573211
L-cystine transport | 8.33514 prot_Q6C6E2 [cytoplasm] + H+ [extracellular] + L-cysteine [extracellular] → H+ [cytoplasm] + L-cysteine [cytoplasm] | several | - | YALI0E10219g | 9573211
L-cystine transport (reversible) | 6.61005 prot_Q6C122 [cytoplasm] + H+ [cytoplasm] + L-cysteine [cytoplasm] → H+ [extracellular] + L-cysteine [extracellular] | several | - | YALI0F19866g | 9573211
L-glutamine transport | 3.53273 prot_Q6C122 [cytoplasm] + H+ [extracellular] + L-glutamine [extracellular] → H+ [cytoplasm] + L-glutamine [cytoplasm] | several | - | YALI0F19866g | -
L-glutamine transport (reversible) | 0.524593 prot_Q6CED5 [cytoplasm] + H+ [cytoplasm] + L-glutamine [cytoplasm] → H+ [extracellular] + L-glutamine [extracellular] | several | - | YALI0B16522g | -
L-glutamine transport | 0.524593 prot_Q6CED5 [cytoplasm] + H+ [extracellular] + L-glutamine [extracellular] → H+ [cytoplasm] + L-glutamine [cytoplasm] | several | - | YALI0B16522g | -
L-glutamine transport (reversible) | 2.30677 prot_Q6CE13 [cytoplasm] + H+ [cytoplasm] + L-glutamine [cytoplasm] → H+ [extracellular] + L-glutamine [extracellular] | several | - | YALI0B19492g | -
L-glutamine transport | 2.30677 prot_Q6CE13 [cytoplasm] + H+ [extracellular] + L-glutamine [extracellular] → H+ [cytoplasm] + L-glutamine [cytoplasm] | several | - | YALI0B19492g | -
L-glutamine transport (reversible) | 6.19205 prot_Q6CE01 [cytoplasm] + H+ [cytoplasm] + L-glutamine [cytoplasm] → H+ [extracellular] + L-glutamine [extracellular] | several | - | YALI0B19800g | -
L-glutamine transport | 6.19205 prot_Q6CE01 [cytoplasm] + H+ [extracellular] + L-glutamine [extracellular] → H+ [cytoplasm] + L-glutamine [cytoplasm] | several | - | YALI0B19800g | -
L-glutamine transport (reversible) | 1.24138 prot_Q6CDH6 [cytoplasm] + H+ [cytoplasm] + L-glutamine [cytoplasm] → H+ [extracellular] + L-glutamine [extracellular] | several | - | YALI0C00451g | -
L-glutamine transport | 1.24138 prot_Q6CDH6 [cytoplasm] + H+ [extracellular] + L-glutamine [extracellular] → H+ [cytoplasm] + L-glutamine [cytoplasm] | several | - | YALI0C00451g | -
L-glutamine transport (reversible) | 1.46798 prot_Q6CCF3 [cytoplasm] + H+ [cytoplasm] + L-glutamine [cytoplasm] → H+ [extracellular] + L-glutamine [extracellular] | several | - | YALI0C09889g | -
L-glutamine transport | 1.46798 prot_Q6CCF3 [cytoplasm] + H+ [extracellular] + L-glutamine [extracellular] → H+ [cytoplasm] + L-glutamine [cytoplasm] | several | - | YALI0C09889g | -
L-glutamine transport (reversible) | 0.343296 prot_Q6CBM6 [cytoplasm] + H+ [cytoplasm] + L-glutamine [cytoplasm] → H+ [extracellular] + L-glutamine [extracellular] | several | - | YALI0C17237g | -
L-glutamine transport | 0.343296 prot_Q6CBM6 [cytoplasm] + H+ [extracellular] + L-glutamine [extracellular] → H+ [cytoplasm] + L-glutamine [cytoplasm] | several | - | YALI0C17237g | -
L-glutamine transport (reversible) | 0.475654 prot_Q6C902 [cytoplasm] + H+ [cytoplasm] + L-glutamine [cytoplasm] → H+ [extracellular] + L-glutamine [extracellular] | several | - | YALI0D15422g | -
L-glutamine transport | 0.475654 prot_Q6C902 [cytoplasm] + H+ [extracellular] + L-glutamine [extracellular] → H+ [cytoplasm] + L-glutamine [cytoplasm] | several | - | YALI0D15422g | -
L-glutamine transport (reversible) | 0.530774 prot_Q6C6E2 [cytoplasm] + H+ [cytoplasm] + L-glutamine [cytoplasm] → H+ [extracellular] + L-glutamine [extracellular] | several | - | YALI0E10219g | -
L-glutamine transport | 0.530774 prot_Q6C6E2 [cytoplasm] + H+ [extracellular] + L-glutamine [extracellular] → H+ [cytoplasm] + L-glutamine [cytoplasm] | several | - | YALI0E10219g | -
L-glutamine transport (reversible) | 3.53273 prot_Q6C122 [cytoplasm] + H+ [cytoplasm] + L-glutamine [cytoplasm] → H+ [extracellular] + L-glutamine [extracellular] | several | - | YALI0F19866g | -
L-glutamine transport | L-glutamine [cytoplasm] → L-glutamine [nucleus] | several | - | - | -
L-glutamine transport (reversible) | L-glutamine [nucleus] → L-glutamine [cytoplasm] | several | - | - | -
L-histidine transport | 7.36982 prot_Q6C122 [cytoplasm] + H+ [extracellular] + L-histidine [extracellular] → H+ [cytoplasm] + L-histidine [cytoplasm] | several | - | YALI0F19866g | -
hnRNP arginine N-methyltransferase | 289.005 prot_Q6C5G4 + L-histidine + S-adenosyl-L-methionine → H+ + N(pros)-methyl-L-histidine + S-adenosyl-L-homocysteine | cytoplasm | 2.1.1.- | YALI0E18282g | 8647869
S-adenosyl-L-homocysteine transport | S-adenosyl-L-homocysteine [cytoplasm] → S-adenosyl-L-homocysteine [mitochondrion] | several | - | - | -
S-adenosyl-L-homocysteine transport (reversible) | S-adenosyl-L-homocysteine [mitochondrion] → S-adenosyl-L-homocysteine [cytoplasm] | several | - | - | -
S-adenosyl-L-homocysteine transport, cytoplasm-ER membrane | S-adenosyl-L-homocysteine [cytoplasm] → S-adenosyl-L-homocysteine [endoplasmic reticulum membrane] | several | - | - | -
S-adenosyl-L-homocysteine transport, cytoplasm-ER membrane (reversible) | S-adenosyl-L-homocysteine [endoplasmic reticulum membrane] → S-adenosyl-L-homocysteine [cytoplasm] | several | - | - | -
L-histidine transport (reversible) | 1.16486 prot_Q6CED5 [cytoplasm] + H+ [cytoplasm] + L-histidine [cytoplasm] → H+ [extracellular] + L-histidine [extracellular] | several | - | YALI0B16522g | -
L-histidine transport | 1.16486 prot_Q6CED5 [cytoplasm] + H+ [extracellular] + L-histidine [extracellular] → H+ [cytoplasm] + L-histidine [cytoplasm] | several | - | YALI0B16522g | -
L-histidine transport (reversible) | 197.821 prot_Q6CE13 [cytoplasm] + H+ [cytoplasm] + L-histidine [cytoplasm] → H+ [extracellular] + L-histidine [extracellular] | several | - | YALI0B19492g | -
L-histidine transport | 197.821 prot_Q6CE13 [cytoplasm] + H+ [extracellular] + L-histidine [extracellular] → H+ [cytoplasm] + L-histidine [cytoplasm] | several | - | YALI0B19492g | -
L-histidine transport (reversible) | 104.786 prot_Q6CE01 [cytoplasm] + H+ [cytoplasm] + L-histidine [cytoplasm] → H+ [extracellular] + L-histidine [extracellular] | several | - | YALI0B19800g | -
L-histidine transport | 104.786 prot_Q6CE01 [cytoplasm] + H+ [extracellular] + L-histidine [extracellular] → H+ [cytoplasm] + L-histidine [cytoplasm] | several | - | YALI0B19800g | -
L-histidine transport (reversible) | 2.50781 prot_Q6CCF3 [cytoplasm] + H+ [cytoplasm] + L-histidine [cytoplasm] → H+ [extracellular] + L-histidine [extracellular] | several | - | YALI0C09889g | -
L-histidine transport | 2.50781 prot_Q6CCF3 [cytoplasm] + H+ [extracellular] + L-histidine [extracellular] → H+ [cytoplasm] + L-histidine [cytoplasm] | several | - | YALI0C09889g | -
L-histidine transport (reversible) | 0.964516 prot_Q6CBM6 [cytoplasm] + H+ [cytoplasm] + L-histidine [cytoplasm] → H+ [extracellular] + L-histidine [extracellular] | several | - | YALI0C17237g | -
L-histidine transport | 0.964516 prot_Q6CBM6 [cytoplasm] + H+ [extracellular] + L-histidine [extracellular] → H+ [cytoplasm] + L-histidine [cytoplasm] | several | - | YALI0C17237g | -
L-histidine transport (reversible) | 1.19531 prot_Q6C6E2 [cytoplasm] + H+ [cytoplasm] + L-histidine [cytoplasm] → H+ [extracellular] + L-histidine [extracellular] | several | - | YALI0E10219g | -
L-histidine transport | 1.19531 prot_Q6C6E2 [cytoplasm] + H+ [extracellular] + L-histidine [extracellular] → H+ [cytoplasm] + L-histidine [cytoplasm] | several | - | YALI0E10219g | -
L-histidine transport (reversible) | 7.36982 prot_Q6C122 [cytoplasm] + H+ [cytoplasm] + L-histidine [cytoplasm] → H+ [extracellular] + L-histidine [extracellular] | several | - | YALI0F19866g | -
L-histidine transport, mitochondrial | L-histidine [cytoplasm] → L-histidine [mitochondrion] | several | - | - | -
L-leucine transport | 5.40769 prot_Q6C122 [cytoplasm] + H+ [extracellular] + L-leucine [extracellular] → H+ [cytoplasm] + L-leucine [cytoplasm] | several | - | YALI0F19866g | -
L-leucine transport (reversible) | 1.55018 prot_Q6CED5 [cytoplasm] + H+ [cytoplasm] + L-leucine [cytoplasm] → H+ [extracellular] + L-leucine [extracellular] | several | - | YALI0B16522g | -
L-leucine transport | 1.55018 prot_Q6CED5 [cytoplasm] + H+ [extracellular] + L-leucine [extracellular] → H+ [cytoplasm] + L-leucine [cytoplasm] | several | - | YALI0B16522g | -
L-leucine transport (reversible) | 6.98814 prot_Q6CE13 [cytoplasm] + H+ [cytoplasm] + L-leucine [cytoplasm] → H+ [extracellular] + L-leucine [extracellular] | several | - | YALI0B19492g | -
L-leucine transport | 6.98814 prot_Q6CE13 [cytoplasm] + H+ [extracellular] + L-leucine [extracellular] → H+ [cytoplasm] + L-leucine [cytoplasm] | several | - | YALI0B19492g | -
L-leucine transport (reversible) | 13.9941 prot_Q6CE01 [cytoplasm] + H+ [cytoplasm] + L-leucine [cytoplasm] → H+ [extracellular] + L-leucine [extracellular] | several | - | YALI0B19800g | -
L-leucine transport | 13.9941 prot_Q6CE01 [cytoplasm] + H+ [extracellular] + L-leucine [extracellular] → H+ [cytoplasm] + L-leucine [cytoplasm] | several | - | YALI0B19800g | -
L-leucine transport (reversible) | 3.7356 prot_Q6CCF3 [cytoplasm] + H+ [cytoplasm] + L-leucine [cytoplasm] → H+ [extracellular] + L-leucine [extracellular] | several | - | YALI0C09889g | -
L-leucine transport | 3.7356 prot_Q6CCF3 [cytoplasm] + H+ [extracellular] + L-leucine [extracellular] → H+ [cytoplasm] + L-leucine [cytoplasm] | several | - | YALI0C09889g | -
L-leucine transport (reversible) | 1.04804 prot_Q6CBM6 [cytoplasm] + H+ [cytoplasm] + L-leucine [cytoplasm] → H+ [extracellular] + L-leucine [extracellular] | several | - | YALI0C17237g | -
L-leucine transport | 1.04804 prot_Q6CBM6 [cytoplasm] + H+ [extracellular] + L-leucine [extracellular] → H+ [cytoplasm] + L-leucine [cytoplasm] | several | - | YALI0C17237g | -
L-leucine transport (reversible) | 1.43654 prot_Q6C6E2 [cytoplasm] + H+ [cytoplasm] + L-leucine [cytoplasm] → H+ [extracellular] + L-leucine [extracellular] | several | - | YALI0E10219g | -
L-leucine transport | 1.43654 prot_Q6C6E2 [cytoplasm] + H+ [extracellular] + L-leucine [extracellular] → H+ [cytoplasm] + L-leucine [cytoplasm] | several | - | YALI0E10219g | -
L-leucine transport (reversible) | 5.40769 prot_Q6C122 [cytoplasm] + H+ [cytoplasm] + L-leucine [cytoplasm] → H+ [extracellular] + L-leucine [extracellular] | several | - | YALI0F19866g | -
L-lysine transport | 5.12325 prot_Q6C122 [cytoplasm] + H+ [extracellular] + L-lysine [extracellular] → H+ [cytoplasm] + L-lysine [cytoplasm] | several | - | YALI0F19866g | -
L-lysine transport (reversible) | 1.92647 prot_Q6CF79 [cytoplasm] + H+ [cytoplasm] + L-lysine [cytoplasm] → H+ [extracellular] + L-lysine [extracellular] | several | - | YALI0B09537g | -
L-lysine transport | 1.92647 prot_Q6CF79 [cytoplasm] + H+ [extracellular] + L-lysine [extracellular] → H+ [cytoplasm] + L-lysine [cytoplasm] | several | - | YALI0B09537g | -
L-lysine transport (reversible) | 0.907187 prot_Q6CED5 [cytoplasm] + H+ [cytoplasm] + L-lysine [cytoplasm] → H+ [extracellular] + L-lysine [extracellular] | several | - | YALI0B16522g | -
L-lysine transport | 0.907187 prot_Q6CED5 [cytoplasm] + H+ [extracellular] + L-lysine [extracellular] → H+ [cytoplasm] + L-lysine [cytoplasm] | several | - | YALI0B16522g | -
L-lysine transport (reversible) | 1.05207 prot_Q6CE18 [cytoplasm] + H+ [cytoplasm] + L-lysine [cytoplasm] → H+ [extracellular] + L-lysine [extracellular] | several | - | YALI0B19338g | -
L-lysine transport | 1.05207 prot_Q6CE18 [cytoplasm] + H+ [extracellular] + L-lysine [extracellular] → H+ [cytoplasm] + L-lysine [cytoplasm] | several | - | YALI0B19338g | -